82135.15 (emmamglass/ProbioticsAndWomensHealth): Pantothenate and CoA biosynthesis
Organism: Fannyhessea vaginae
11 reactions and 7 genes.
The model file names no subsystems; reactions are grouped by the subsystem or pathway that their identifiers have in BiGG, VMH, KEGG or MetaCyc, so a group may be only a fragment of its pathway.
Identifiers like ols:Olsu_0103 are KEGG genes, often of other species, which seem to stand in for this genome's matching genes.

reaction | equation | compartment | EC | gene rule | PMID
rxn02128_c: ATP:pantothenate 4'-phosphotransferase | Pantetheine + ATP ⇌ Phosphopantetheine + ADP + H+ | cytosol | 2.7.1.33, 2.7.1.34 | ols:Olsu_0103 | -
rxn02176_c: Dephospho-CoA nucleotidohydrolase | Dephospho-CoA + H2O ⇌ AMP + Phosphopantetheine + 2 H+ | cytosol | 3.6.1.9 | panp:PSNIH2_02360 | -
rxn32643_c: Pantetheine-Phosphate Adenylyltransferase | ATP + Phosphopantetheine → PPi + Dephospho-CoA | cytosol | 2.7.7.3 | ols:Olsu_1062 | -
rxn33067_c: Dephospho-Coa Kinase | ATP + Dephospho-CoA → ADP + CoA + H+ | cytosol | 2.7.1.24 | olo:ADJ70_10430 | -
rxn03047_c: ATP:pantothenate 4'-phosphotransferase | N-Pantothenoylcysteine + ATP ⇌ (R)-4'-Phosphopantothenoyl-L-cysteine + ADP + H+ | cytosol | 2.7.1.33 | ols:Olsu_0103 | -
rxn02341_c: N-[(R)-4'-Phosphopantothenoyl]-L-cysteine carboxy-lyase | (R)-4'-Phosphopantothenoyl-L-cysteine + H+ → CO2 + Phosphopantetheine | cytosol | 4.1.1.36 | pcat:Pcatena_07970 | -
rxn06023_c: CoA:apo-[acyl-carrier-protein] pantetheinephosphotransferase | apo-ACP + CoA ⇌ ACP + Adenosine 3-5-bisphosphate | cytosol | 2.7.8.-, 2.7.8.7 | ols:Olsu_0164 | -
rxn37906_c: (R)-Pantoate:NADP+ 2-oxidoreductase | NADP + Pantoate ⇌ 2-Dehydropantoate + NADPH + H+ | cytosol | 1.1.1.169 | spy:SPy_0852 | -
R03018_c: ATP:pantothenate 4-phosphotransferase | PAN [extracellular] + H2O [cytosol] + ATP [cytosol] → ADP [cytosol] + Phosphate [cytosol] + H+ [cytosol] + PAN [cytosol] | several | - | - | -
rxn12510_c: ATP:pantothenate 4'-phosphotransferase | ATP + PAN ⇌ 4-phosphopantothenate + ADP + H+ | cytosol | 2.7.1.33 | ols:Olsu_0103 | -
rxn09177_c: (R)-4'-Phosphopantothenate:L-Cysteine Ligase | 4-phosphopantothenate + CTP + L-Cysteine → PPi + CMP + 2 H+ + (R)-4'-Phosphopantothenoyl-L-cysteine | cytosol | 6.3.2.5 | pcat:Pcatena_07970 | -